1965630.0 (lanl/friendlyNets): Peptidoglycan biosynthesis
Organism: Collinsella sp. An307
7 reactions and 5 genes.
The model file names no subsystems; reactions are grouped by the subsystem or pathway that their identifiers have in BiGG, VMH, KEGG or MetaCyc, so a group may be only a fragment of its pathway.

1. UDP-N-acetylmuramoyl-L-alanyl-D-glutamyl-L-lysine:alanyl-D-alanine, EC 6.3.2.10
   Ala-Ala + UDP-N-acetylmuramoyl-L-alanyl-gamma-D-glutamyl-L-lysine + ATP → ADP + Phosphate + H+ + UDPMurAc(oyl-L-Ala-D-gamma-Glu-L-Lys-D-Ala-D-Ala)  (cytosol)
   Genes: WP_087429965.1

2. UDPMurAc(oyl-L-Ala-D-gamma-Glu-L-Lys-D-Ala-D-Ala):undecaprenyl-phosphate phospho-N-acetylmuramoyl-pentapeptide-transferase, EC 2.7.8.13
   Undecaprenylphosphate + UDPMurAc(oyl-L-Ala-D-gamma-Glu-L-Lys-D-Ala-D-Ala) ⇌ MurAc(oyl-L-Ala-D-gamma-Glu-L-Lys-D-Ala-D-Ala)-diphospho- undecaprenol + UMP  (cytosol)
   Genes: WP_087429966.1

3. UDP-N-acetylmuramoyl-L-alanyl-gamma-D-glutamyl-meso-2,6-diaminopimeloyl-D-alanyl-D-alanine:undecaprenyl-phosphate phospho-N-acetylmuramoyl-pentapeptide-transferase, EC 2.7.8.13
   UDP-N-acetylmuramoyl-L-alanyl-D-glutamyl-6-carboxy-L-lysyl-D-alanyl- D-alanine + Undecaprenylphosphate ⇌ UMP + Undecaprenyl-diphospho-N-acetylmuramoyl-L-alanyl-D-glutamyl-meso-2-6-diaminopimeloyl-D-alanyl-D-alanine  (cytosol)
   Genes: WP_087429966.1

4. UDP-N-acetyl-D-glucosamine:undecaprenyl-diphospho-N-acetylmuramoyl-L-alanyl-gamma-D-glutamyl-meso-2,6-diaminopimeloyl-D-alanyl-D-alanine 4-beta-N-acetylglucosaminlytransferase, EC 2.4.1.227
   UDP-N-acetylglucosamine + Undecaprenyl-diphospho-N-acetylmuramoyl-L-alanyl-D-glutamyl-meso-2-6-diaminopimeloyl-D-alanyl-D-alanine ⇌ UDP + Undecaprenyl-diphospho-N-acetylmuramoyl--N-acetylglucosamine-L-ala-D-glu-meso-2-6-diaminopimeloyl-D-ala-D-ala  (cytosol)
   Genes: WP_087429969.1

5. UDP-N-acetyl-D-glucosamine:N-acetyl-alpha-D-muramyl(oyl-L-Ala-gamma-D-Glu-L-Lys-D-Ala-D-Ala)-diphosphoundecaprenol 4-beta-N-acetylglucosaminlytransferase, EC 2.4.1.227
   UDP-N-acetylglucosamine + MurAc(oyl-L-Ala-D-gamma-Glu-L-Lys-D-Ala-D-Ala)-diphospho- undecaprenol ⇌ UDP + Undecaprenyl-diphospho-N-acetylmuramoyl-(N-acetylglucosamine)-L-alanyl-gamma-D-glutamyl-L-lysyl-D-alanyl-D-alanine  (cytosol)
   Genes: WP_087429969.1

6. Undecaprenyl-diphospho-N-acetylmuramoyl-(N-acetylglucosamine)-L-alanyl-gamma-D-glutamyl-L-lysyl-D-alanyl-D-alanine:ammonia ligase (ADP-forming), EC 6.3.5.-
   Undecaprenyl-diphospho-N-acetylmuramoyl-(N-acetylglucosamine)-L-alanyl-gamma-D-glutamyl-L-lysyl-D-alanyl-D-alanine + ATP + NH3 → Undecaprenyl-diphospho-N-acetylmuramoyl-(N-acetylglucosamine)-L-alanyl-D-isoglutaminyl-L-lysyl-D-alanyl-D-alanine + ADP + Phosphate + H+  (cytosol)
   Genes: WP_087431214.1

7. Undecaprenyl-diphosphate phosphohydrolase, EC 3.6.1.27
   H2O + Bactoprenyl diphosphate → Phosphate + 2 H+ + Undecaprenylphosphate  (cytosol)
   Genes: WP_087431351.1